A KEGG organism pathway
Organism: Vulpes lagopus (Arctic fox) (Eukaryotes > Animals > Mammals > Carnivora) (part 5 of 15)
Derived from the reference map by orthology, which does not show that the pathway is active here.

[Reaction sequence 44]
Step 3: Dopamine <=> L-Noradrenaline. Dopamine + 2 Ascorbate + Oxygen <=> L-Noradrenaline + 2 Monodehydroascorbate + H2O (R02535, EC 1.14.17.1). Catalysed by dopamine beta-monooxygenase: DBH (121473853).
Step 4: L-Noradrenaline <=> L-Adrenaline. S-Adenosyl-L-methionine + L-Noradrenaline <=> S-Adenosyl-L-homocysteine + L-Adrenaline (R02533, EC 2.1.1.28). Catalysed by phenylethanolamine N-methyltransferase: PNMT (121473337).

[Reaction sequence 45]
Step 1: Pantothenate <=> D-4'-Phosphopantothenate. ATP + Pantothenate <=> ADP + D-4'-Phosphopantothenate (R03018, EC 2.7.1.33). Catalysed by type II pantothenate kinase: PANK2 (121477864), 121482570, PANK1 (121483807), PANK3 (121486844).
Step 2: D-4'-Phosphopantothenate <=> (R)-4'-Phosphopantothenoyl-L-cysteine. ATP + D-4'-Phosphopantothenate + L-Cysteine <=> AMP + Diphosphate + (R)-4'-Phosphopantothenoyl-L-cysteine (R04230, EC 6.3.2.51). Catalysed by phosphopantothenate---cysteine ligase (ATP): PPCS (121481620).
Step 3: (R)-4'-Phosphopantothenoyl-L-cysteine <=> Pantetheine 4'-phosphate. (R)-4'-Phosphopantothenoyl-L-cysteine <=> Pantetheine 4'-phosphate + CO2 (R03269, EC 4.1.1.36). Catalysed by phosphopantothenoylcysteine decarboxylase: PPCDC (121484935).
Step 4: Pantetheine 4'-phosphate <=> Dephospho-CoA. ATP + Pantetheine 4'-phosphate <=> Diphosphate + Dephospho-CoA (R03035, EC 2.7.7.3). Catalysed by phosphopantetheine adenylyltransferase / dephospho-CoA kinase: COASY (121472813).
Step 5: Dephospho-CoA <=> CoA. ATP + Dephospho-CoA <=> ADP + CoA (R00130, EC 2.7.1.24). Catalysed by phosphopantetheine adenylyltransferase / dephospho-CoA kinase: COASY.

[Reaction sequence 46]
Step 1: Palmitoyl-CoA <=> 3-Dehydrosphinganine. Palmitoyl-CoA + L-Serine <=> 3-Dehydrosphinganine + CoA + CO2 (R01281, EC 2.3.1.50). Catalysed by serine palmitoyltransferase: SPTLC3 (121478240), SPTLC1 (121485314), SPTLC2 (121493135).
Step 2: 3-Dehydrosphinganine <=> Sphinganine. Sphinganine + NADP+ <=> 3-Dehydrosphinganine + NADPH + H+ (R02978, EC 1.1.1.102). Catalysed by 3-dehydrosphinganine reductase: KDSR (121481832).
Step 3: Sphinganine <=> Dihydroceramide. Acyl-CoA + Sphinganine <=> CoA + Dihydroceramide (R06517, EC 2.3.1.291, 2.3.1.297, 2.3.1.298, 2.3.1.299). Catalysed by sphingoid base N-stearoyltransferase: CERS1 (121494456); sphingoid base N-palmitoyltransferase: CERS6 (121471816), CERS5 (121480093); very-long-chain ceramide synthase: CERS2 (121490849), CERS4 (121495325); very-long-chain ceramide synthase / ultra-long-chain ceramide synthase: CERS3 (121489824).
Step 4: Dihydroceramide <=> N-Acylsphingosine. Dihydroceramide + 2 Ferrocytochrome b5 + Oxygen + 2 H+ <=> N-Acylsphingosine + 2 Ferricytochrome b5 + 2 H2O (R06519, EC 1.14.19.17). Catalysed by sphingolipid 4-desaturase/C4-monooxygenase: DEGS2 (121493384), DEGS1 (121501590).
Step 5: N-Acylsphingosine <=> Sphingosine. N-Acylsphingosine + H2O <=> Fatty acid + Sphingosine (R01494, EC 3.5.1.23). Catalysed by alkaline ceramidase: ACER2 (121494965), ACER1 (121495875); acid ceramidase: ASAH1 (121489218); neutral ceramidase: ASAH2 (121475581).

[Reaction sequence 47]
Step 1: (Glc)3 (GlcNAc)2 (Man)9 (Asn)1 <=> (Glc)2 (GlcNAc)2 (Man)9 (Asn)1. H2O + G00009 <=> beta-D-Glucose + G00171 (R05979, EC 3.2.1.106). Catalysed by mannosyl-oligosaccharide glucosidase: MOGS (121490648).
Step 2: (Glc)2 (GlcNAc)2 (Man)9 (Asn)1 <=> (Glc)1 (GlcNAc)2 (Man)9 (Asn)1. H2O + G00171 <=> D-Glucose + G00010 (R05980, EC 3.2.1.207). Catalysed by mannosyl-oligosaccharide alpha-1,3-glucosidase: GANAB (121471671).
Step 3: (Glc)1 (GlcNAc)2 (Man)9 (Asn)1 <=> (GlcNAc)2 (Man)9 (Asn)1. H2O + G00010 <=> D-Glucose + G00011 (R05981, EC 3.2.1.207). Catalysed by mannosyl-oligosaccharide alpha-1,3-glucosidase: GANAB.
Step 4: (GlcNAc)2 (Man)9 (Asn)1 <=> (GlcNAc)2 (Man)8 (Asn)1. H2O + G00011 <=> D-Mannose + G10694 (R06722, EC 3.2.1.209). Catalysed by endoplasmic reticulum Man9GlcNAc2 1,2-alpha-mannosidase: 121473188, 121473189.
Step 5: (GlcNAc)2 (Man)8 (Asn)1 <=> (GlcNAc)2 (Man)5 (Asn)1. G10694 + 3 H2O <=> G00012 + 3 D-Mannose (R12479, EC 3.2.1.113). Catalysed by mannosyl-oligosaccharide alpha-1,2-mannosidase: MAN1A1 (121485327), MAN1A2 (121490482), MAN1C1 (121496852).

[Reaction sequence 48 (genes listed for only part of it)]
Step 1: Keratan sulfate <=> (Gal)2 (GlcNAc)2 (S)3. Reaction R07805. No gene is listed for this step.
Step 2: (Gal)2 (GlcNAc)2 (S)3 <=> (Gal)2 (GlcNAc)2 (S)2. G01945 + H2O <=> G01977 + Sulfate (R07806, EC 3.1.6.4). Catalysed by N-acetylgalactosamine-6-sulfatase: GALNS (121500285).
Step 3: (Gal)2 (GlcNAc)2 (S)2 <=> (Gal)1 (GlcNAc)2 (S)2. G01977 + H2O <=> G13073 + D-Galactose (R07807, EC 3.2.1.23). Catalysed by beta-galactosidase: GLB1 (121479102).
Step 4: (Gal)1 (GlcNAc)2 (S)2 <=> (Gal)1 (GlcNAc)2 (S)1. G13073 + H2O <=> G13074 + Sulfate (R07808, EC 3.1.6.14). Catalysed by N-acetylglucosamine-6-sulfatase: GNS.
Step 5: (Gal)1 (GlcNAc)2 (S)1 <=> (Gal)1 (GlcNAc)1 (S)1. G13074 + H2O <=> G01391 + N-Acetyl-D-glucosamine (R07809, EC 3.2.1.52). Catalysed by hexosaminidase: HEXA (121484533), HEXB (121496741).
  Alternative to steps 4-5: (Gal)1 (GlcNAc)2 (S)2 <=> (Gal)1 (GlcNAc)1 (S)1. G13073 + H2O <=> G01391 + N-Acetyl-D-glucosamine 6-sulfate (R07810, EC 3.2.1.52). Catalysed by hexosaminidase: HEXA, HEXB.

[Reaction sequence 49]
Step 1: GTP <=> (8S)-3',8-Cyclo-7,8-dihydroguanosine 5'-triphosphate. GTP + S-Adenosyl-L-methionine + Reduced acceptor <=> (8S)-3',8-Cyclo-7,8-dihydroguanosine 5'-triphosphate + 5'-Deoxyadenosine + L-Methionine + Acceptor (R09394, EC 4.1.99.22). Catalysed by GTP 3',8-cyclase / cyclic pyranopterin monophosphate synthase: MOCS1 (121478827).
Step 2: (8S)-3',8-Cyclo-7,8-dihydroguanosine 5'-triphosphate <=> Precursor Z. (8S)-3',8-Cyclo-7,8-dihydroguanosine 5'-triphosphate + H2O <=> Precursor Z + Diphosphate (R11372, EC 4.6.1.17). Catalysed by GTP 3',8-cyclase / cyclic pyranopterin monophosphate synthase: MOCS1.
Step 3: Precursor Z <=> Molybdopterin. Precursor Z + 2 Thiocarboxy-[sulfur-carrier protein] <=> Molybdopterin + 2 Sulfur-carrier protein (R09395, EC 2.8.1.12). Catalysed by molybdopterin synthase catalytic subunit: MOCS2 (121486856).
Step 4: Molybdopterin <=> Adenylated molybdopterin. ATP + Molybdopterin <=> Diphosphate + Adenylated molybdopterin (R09726, EC 2.7.7.75). Catalysed by gephyrin: GPHN (121493372).
Step 5: Adenylated molybdopterin <=> Molybdoenzyme molybdenum cofactor. Adenylated molybdopterin + Molybdate <=> Molybdoenzyme molybdenum cofactor + AMP + H2O (R09735, EC 2.10.1.1). Catalysed by gephyrin: GPHN.

[Reaction sequence 50]
Step 1: GMP <=> Guanosine. GMP + H2O <=> Guanosine + Orthophosphate (R01227, EC 3.1.3.5). Catalysed by 5'-nucleotidase: NT5C, NT5C1A, NT5C2, NT5C1B, NT5M; 5'-nucleotidase: NT5E.
Step 2: Guanosine <=> Guanine. Guanosine + Orthophosphate <=> Guanine + alpha-D-Ribose 1-phosphate (R02147, EC 2.4.2.1). Catalysed by purine-nucleoside phosphorylase: PNP; purine-nucleoside/S-methyl-5'-thioadenosine phosphorylase / adenosine deaminase: LACC1.
Step 3: Guanine <=> Xanthine. Guanine + H2O <=> Xanthine + Ammonia (R01676, EC 3.5.4.3). Catalysed by guanine deaminase: GDA (121484630).
Step 4: Xanthine <=> Urate. Reaction R02103 (XDH), as in step 7 of reaction sequence 17. Alternatively: Reaction R02107 (XDH), as in step 7 of reaction sequence 17.

[Reaction sequence 51]
Step 1: L-Tyrosine <=> 3-Iodo-L-tyrosine. Hydroiodic acid + 3-Iodo-L-tyrosine <=> Iodine + L-Tyrosine (R03539, EC 1.11.1.8). Catalysed by thyroid peroxidase: TPO (121491902).
Step 2: 3-Iodo-L-tyrosine <=> 3,5-Diiodo-L-tyrosine. Hydroiodic acid + 3,5-Diiodo-L-tyrosine <=> 3-Iodo-L-tyrosine + Iodine (R03973, EC 1.11.1.8). Catalysed by thyroid peroxidase: TPO.
Step 3: 3,5-Diiodo-L-tyrosine <=> Triiodothyronine. 3-Iodo-L-tyrosine + 3,5-Diiodo-L-tyrosine + Hydrogen peroxide <=> Triiodothyronine + Dehydroalanine + 2 H2O (R03953, EC 1.11.1.8). Catalysed by thyroid peroxidase: TPO.
Step 4: From the product of step 2: 3,5-Diiodo-L-tyrosine <=> Thyroxine. 2 3,5-Diiodo-L-tyrosine + Hydrogen peroxide <=> Thyroxine + Dehydroalanine + 2 H2O (R03208, EC 1.11.1.8). Catalysed by thyroid peroxidase: TPO.

[Reaction sequence 52]
Step 1: L-Methionine <=> S-Adenosyl-L-methionine. Reaction R00177 (MAT2B, MAT1A, MAT2A), as in step 1 of reaction sequence 12.
Step 2: S-Adenosyl-L-methionine <=> S-Adenosyl-L-homocysteine. S-Adenosyl-L-methionine + DNA cytosine <=> S-Adenosyl-L-homocysteine + 5-Methylcytosine in DNA (R04858, EC 2.1.1.37). Catalysed by DNA (cytosine-5)-methyltransferase 1: DNMT1 (121495775); DNA (cytosine-5)-methyltransferase 3: DNMT3A (121490543).
Step 3: S-Adenosyl-L-homocysteine <=> L-Homocysteine. S-Adenosyl-L-homocysteine + H2O <=> Adenosine + L-Homocysteine (R00192, EC 3.13.2.1). Catalysed by adenosylhomocysteinase: AHCYL2 (121474946), AHCY (121478234), AHCYL1 (121486830).
Step 4: L-Serine + L-Homocysteine <=> L-Cystathionine. L-Serine + L-Homocysteine <=> L-Cystathionine + H2O (R01290, EC 4.2.1.22). Catalysed by cystathionine beta-synthase: CBS (121479499).

[Reaction sequence 53]
Step 1: IMP <=> N6-(1,2-Dicarboxyethyl)-AMP. GTP + IMP + L-Aspartate <=> GDP + Orthophosphate + N6-(1,2-Dicarboxyethyl)-AMP (R01135, EC 6.3.4.4). Catalysed by adenylosuccinate synthase: ADSS1 (121492947), ADSS2 (121496740).
Step 2: N6-(1,2-Dicarboxyethyl)-AMP <=> AMP. N6-(1,2-Dicarboxyethyl)-AMP <=> Fumarate + AMP (R01083, EC 4.3.2.2). Catalysed by adenylosuccinate lyase: ADSL.
Step 3: AMP => ADP. ATP + AMP <=> 2 ADP (R00127, EC 2.7.4.3). Catalysed by adenylate kinase: AK1 (121473778), AK8 (121474259), AK5 (121486219), AK7 (121493385), 121494330, AK2 (121497305), AK4 (121499472); adenylate kinase: 121487790, 121492395, AK6 (121497421); adenylate/nucleoside-diphosphate kinase: AK9. Alternatively: Nucleoside triphosphate + AMP <=> NDP + ADP (R00333, EC 2.7.4.10). Catalysed by nucleoside-triphosphate--adenylate kinase: 121479409, AK3 (121484966), 121489509, 121494225, 121494521, 121500504.
Step 4: ADP <=> ATP. ATP + NDP <=> ADP + Nucleoside triphosphate (R00331, EC 2.7.4.6). Catalysed by nucleoside-diphosphate kinase: NME2, 121473617, 121476836, 121481019, NME3, NME4, 121488266, NME7, 121492528, NME6; adenylate/nucleoside-diphosphate kinase: AK9.

[Reaction sequence 54]
Step 1: 1-Phosphatidyl-D-myo-inositol <=> 1-Phosphatidyl-1D-myo-inositol 4-phosphate. ATP + 1-Phosphatidyl-D-myo-inositol <=> ADP + 1-Phosphatidyl-1D-myo-inositol 4-phosphate (R03361, EC 2.7.1.67). Catalysed by phosphatidylinositol 4-kinase A: PI4KA (121475272); phosphatidylinositol 4-kinase type 2: PI4K2A (121484647), PI4K2B (121489783); phosphatidylinositol 4-kinase B: PI4KB (121490932).
Step 2: 1-Phosphatidyl-1D-myo-inositol 4-phosphate <=> 1-Phosphatidyl-D-myo-inositol 4,5-bisphosphate. ATP + 1-Phosphatidyl-1D-myo-inositol 4-phosphate <=> ADP + 1-Phosphatidyl-D-myo-inositol 4,5-bisphosphate (R03469, EC 2.7.1.68). Catalysed by 1-phosphatidylinositol-4-phosphate 5-kinase: PIP5K1B (121484551), PIP5K1A (121490829), PIP5K1C (121494498); phosphatidylinositol-4-phosphate 5-kinase-like protein 1: PIP5KL1 (121472741).
Step 3: 1-Phosphatidyl-D-myo-inositol 4,5-bisphosphate <=> D-myo-Inositol 1,4,5-trisphosphate. 1-Phosphatidyl-D-myo-inositol 4,5-bisphosphate + H2O <=> D-myo-Inositol 1,4,5-trisphosphate + 1,2-Diacyl-sn-glycerol (R03435, EC 3.1.4.11). Catalysed by phosphatidylinositol phospholipase C, gamma-1: PLCG1 (121477887); phosphatidylinositol phospholipase C, delta: PLCD3 (121473350), PLCD1 (121478894), PLCD4 (121480526); phosphatidylinositol phospholipase C, beta: PLCB3 (121472045), PLCB2 (121476506), PLCB1 (121477755), PLCB4 (121478236); phosphatidylinositol phospholipase C, gamma-2: PLCG2 (121500177); phosphatidylinositol phospholipase C, epsilon: PLCE1 (121481963); phosphatidylinositol phospholipase C, zeta: PLCZ1 (121479701); phosphatidylinositol phospholipase C, eta: PLCH1 (121479060), PLCH2 (121499432).
Step 4: D-myo-Inositol 1,4,5-trisphosphate <=> 1D-myo-Inositol 1,3,4,5-tetrakisphosphate. ATP + D-myo-Inositol 1,4,5-trisphosphate <=> ADP + 1D-myo-Inositol 1,3,4,5-tetrakisphosphate (R03433, EC 2.7.1.127). Catalysed by 1D-myo-inositol-triphosphate 3-kinase: ITPKA (121476159), ITPKC (121484324), ITPKB (121486929).

[Reaction sequence 55]
Step 1: 1D-myo-Inositol 1,3,4,5-tetrakisphosphate <=> 1D-myo-Inositol 1,3,4-trisphosphate. 1D-myo-Inositol 1,3,4,5-tetrakisphosphate + H2O <=> 1D-myo-Inositol 1,3,4-trisphosphate + Orthophosphate (R03430, EC 3.1.3.56). Catalysed by inositol polyphosphate 5-phosphatase INPP5A: INPP5A (121484412); inositol polyphosphate 5-phosphatase INPP5J/K: INPP5K (121472958), INPP5J (121475355).
Step 2: 1D-myo-Inositol 1,3,4-trisphosphate <=> D-myo-Inositol 3,4-bisphosphate. 1D-myo-Inositol 1,3,4-trisphosphate + H2O <=> D-myo-Inositol 3,4-bisphosphate + Orthophosphate (R03427, EC 3.1.3.57). Catalysed by inositol polyphosphate 1-phosphatase: INPP1 (121480554).
Step 3: D-myo-Inositol 3,4-bisphosphate <=> 1D-myo-Inositol 3-phosphate. D-myo-Inositol 3,4-bisphosphate + H2O <=> 1D-myo-Inositol 3-phosphate + Orthophosphate (R04372, EC 3.1.3.66). Catalysed by inositol polyphosphate-4-phosphatase: INPP4A (121490612), INPP4B (121492825).
Step 4: 1D-myo-Inositol 3-phosphate <=> myo-Inositol. 1D-myo-Inositol 3-phosphate + H2O <=> myo-Inositol + Orthophosphate (R01187, EC 3.1.3.25). Catalysed by myo-inositol-1(or 4)-monophosphatase: IMPA2 (121493736), IMPA1 (121498794).

[Reaction sequence 56]
Step 1: [Protein]-L-serine <=> (Xyl)1 (Ser)1. UDP-D-xylose + [Protein]-L-serine <=> UDP + G00154 (R05925, EC 2.4.2.26). Catalysed by protein xylosyltransferase: XYLT2 (121473737), XYLT1 (121487401).
Step 2: (Xyl)1 (Ser)1 <=> (Gal)1 (Xyl)1 (Ser)1. UDP-D-galactose + G00154 <=> UDP + G00155 (R05926, EC 2.4.1.133). Catalysed by xylosylprotein 4-beta-galactosyltransferase: B4GALT7 (121495906).
Step 3: (Gal)1 (Xyl)1 (Ser)1 <=> (Gal)2 (Xyl)1 (Ser)1. UDP-D-galactose + G00155 <=> UDP + G00156 (R05927, EC 2.4.1.134). Catalysed by galactosylxylosylprotein 3-beta-galactosyltransferase: B3GALT6 (121500774).
Step 4: (Gal)2 (Xyl)1 (Ser)1 <=> (Gal)2 (GlcA)1 (Xyl)1 (Ser)1. UDP-D-glucuronate + G00156 <=> UDP + G00157 (R05928, EC 2.4.1.135). Catalysed by galactosylgalactosylxylosylprotein 3-beta-glucuronosyltransferase 3: B3GAT3 (121501700).

[Reaction sequence 57]
Step 1: L-Tryptophan <=> 5-Hydroxy-L-tryptophan. Tetrahydrobiopterin + L-Tryptophan + Oxygen <=> 5-Hydroxy-L-tryptophan + Dihydrobiopterin + H2O (R01814, EC 1.14.16.4). Catalysed by tryptophan 5-monooxygenase: TPH1 (121476514), TPH2 (121491914).
Step 2: 5-Hydroxy-L-tryptophan <=> Serotonin. 5-Hydroxy-L-tryptophan <=> Serotonin + CO2 (R02701, EC 4.1.1.28). Catalysed by aromatic-L-amino-acid/L-tryptophan decarboxylase: DDC.
Step 3: Serotonin <=> N-Acetylserotonin. Acetyl-CoA + Serotonin <=> CoA + N-Acetylserotonin (R02911, EC 2.3.1.87). Catalysed by arylalkylamine N-acetyltransferase: AANAT (121473674).
Step 4: N-Acetylserotonin <=> Melatonin. S-Adenosyl-L-methionine + N-Acetylserotonin <=> S-Adenosyl-L-homocysteine + Melatonin (R03130, EC 2.1.1.4). Catalysed by acetylserotonin O-methyltransferase: ASMT (121483444).

[Reaction sequence 58 (genes listed for only part of it)]
Step 1: L-Histidine <=> Urocanate. L-Histidine <=> Urocanate + Ammonia (R01168, EC 4.3.1.3). Catalysed by histidine ammonia-lyase: HAL (121481528).
Step 2: Urocanate <=> 4-Imidazolone-5-propanoate. 4-Imidazolone-5-propanoate <=> Urocanate + H2O (R02914, EC 4.2.1.49). Catalysed by urocanate hydratase: UROC1 (121495422).
Step 3: 4-Imidazolone-5-propanoate <=> N-Formimino-L-glutamate. 4-Imidazolone-5-propanoate + H2O <=> N-Formimino-L-glutamate (R02288, EC 3.5.2.7). Catalysed by imidazolonepropionase: AMDHD1 (121481596).
Step 4: N-Formimino-L-glutamate <=> N-Formyl-L-glutamate. Reaction R02286. No gene is listed for this step.
Step 5: N-Formyl-L-glutamate <=> L-Glutamate. Reaction R00525. No gene is listed for this step.
  Alternative to steps 4-5: N-Formimino-L-glutamate <=> L-Glutamate. 5-Formiminotetrahydrofolate + L-Glutamate <=> Tetrahydrofolate + N-Formimino-L-glutamate (R02287, EC 2.1.2.5). Catalysed by glutamate formiminotransferase / formiminotetrahydrofolate cyclodeaminase: FTCD (121479582).

[Reaction sequence 59]
Step 1: Glycine + Lipoylprotein <=> [Protein]-S8-aminomethyldihydrolipoyllysine + CO2 (R03425, EC 1.4.4.2). Catalysed by glycine cleavage system P protein (glycine dehydrogenase): GLDC (121494956).
Step 2: [Protein]-S8-aminomethyldihydrolipoyllysine + Tetrahydrofolate <=> Dihydrolipoylprotein + 5,10-Methylenetetrahydrofolate + Ammonia (R04125, EC 2.1.2.10). Catalysed by glycine cleavage system T protein (aminomethyltransferase): AMT (121494180).
Step 3: Dihydrolipoylprotein <=> Lipoylprotein. Dihydrolipoylprotein + NAD+ <=> Lipoylprotein + NADH + H+ (R03815, EC 1.8.1.4). Catalysed by dihydrolipoyl dehydrogenase: DLD.
Step 4: From the substrate of step 2: Glycine + Tetrahydrofolate <=> Ammonia + 5,10-Methylenetetrahydrofolate. Glycine + Tetrahydrofolate + NAD+ <=> 5,10-Methylenetetrahydrofolate + Ammonia + CO2 + NADH + H+ (R01221, EC 1.4.1.27). Catalysed by glycine cleavage system P protein (glycine dehydrogenase): GLDC; dihydrolipoyl dehydrogenase: DLD; glycine cleavage system T protein (aminomethyltransferase): AMT; glycine cleavage system H protein: GCSH (121500797), 121501368.

[Reaction sequence 60]
Step 1: D-Galactose <=> alpha-D-Galactose (R10619, EC 5.1.3.3). Catalysed by aldose 1-epimerase: GALM (121490738).
Step 2: alpha-D-Galactose <=> alpha-D-Galactose 1-phosphate. ATP + alpha-D-Galactose <=> ADP + alpha-D-Galactose 1-phosphate (R01092, EC 2.7.1.6). Catalysed by galactokinase: GALK1 (121473358).
Step 3: alpha-D-Galactose 1-phosphate + UDP-glucose <=> UDP-alpha-D-galactose + D-Glucose 1-phosphate. UDP-glucose + alpha-D-Galactose 1-phosphate <=> D-Glucose 1-phosphate + UDP-alpha-D-galactose (R00955, EC 2.7.7.12). Catalysed by UDPglucose--hexose-1-phosphate uridylyltransferase: GALT (121494265).
Step 4: UDP-alpha-D-galactose <=> UDP-glucose. UDP-glucose <=> UDP-alpha-D-galactose (R00291, EC 5.1.3.2). Catalysed by UDP-glucose 4-epimerase: GALE (121496620).

[Reaction sequence 61]
Step 1: N-Acylsphingosine <=> Galactosylceramide. UDP-alpha-D-galactose + N-Acylsphingosine <=> UDP + Galactosylceramide (R01500, EC 2.4.1.47). Catalysed by ceramide galactosyltransferase: UGT8 (121493881).
Step 2: Galactosylceramide <=> Sulfatide. 3'-Phosphoadenylyl sulfate + Galactosylceramide <=> Adenosine 3',5'-bisphosphate + Sulfatide (R04017, EC 2.8.2.11). Catalysed by galactosylceramide sulfotransferase: GAL3ST1 (121475646).
Step 3: New starting compound: 1-Alkyl-2-acylglycerol <=> Galactosyl-1-alkyl-2-acylglycerol. 1-Alkyl-2-acylglycerol + UDP-alpha-D-galactose <=> Galactosyl-1-alkyl-2-acylglycerol + UDP (R10804, EC 2.4.1.47). Catalysed by ceramide galactosyltransferase: UGT8.
Step 4: Galactosyl-1-alkyl-2-acylglycerol <=> Seminolipid. 3'-Phosphoadenylyl sulfate + Galactosyl-1-alkyl-2-acylglycerol <=> Adenosine 3',5'-bisphosphate + Seminolipid (R10805, EC 2.8.2.11). Catalysed by galactosylceramide sulfotransferase: GAL3ST1.

[Reaction sequence 62 (genes listed for only part of it)]
Step 1: Dermatan sulfate <=> (GalNAc)2 (GlcA)1 (LIdoA)1 (S)3. Reaction R07820. No gene is listed for this step.
Step 2: (GalNAc)2 (GlcA)1 (LIdoA)1 (S)3 <=> (GalNAc)2 (GlcA)1 (LIdoA)1 (S)2. G13041 + H2O <=> G13042 + Sulfate (R07821, EC 3.1.6.13). Catalysed by iduronate 2-sulfatase: IDS.
Step 3: (GalNAc)2 (GlcA)1 (LIdoA)1 (S)2 <=> (GalNAc)2 (GlcA)1 (S)2. G13042 + H2O <=> G12336 + L-Iduronic acid (R07822, EC 3.2.1.76). Catalysed by L-iduronidase: IDUA.
Step 4: (GalNAc)2 (GlcA)1 (S)2 <=> (GalNAc)2 (GlcA)1 (S)1. G12336 + H2O <=> G13043 + Sulfate (R07823, EC 3.1.6.12). Catalysed by arylsulfatase B: ARSB (121489777).
Step 5: (GalNAc)2 (GlcA)1 (S)1 <=> DWA-2. G13043 + H2O <=> DWA-2 + N-Acetylgalactosamine (R07824, EC 3.2.1.35). Catalysed by hyaluronoglucosaminidase: HYAL4 (121474528), SPAM1 (121474834), HYAL3 (121494796), HYAL2 (121495988), HYAL1 (121495989).

[Reaction sequence 63]
Step 1: Acetyl-CoA <=> Malonyl-CoA. ATP + Acetyl-CoA + HCO3- <=> ADP + Orthophosphate + Malonyl-CoA (R00742, EC 6.4.1.2). Catalysed by acetyl-CoA carboxylase / biotin carboxylase 2: ACACB (121475814); acetyl-CoA carboxylase, biotin carboxylase subunit: 121495271; acetyl-CoA carboxylase biotin carboxyl carrier protein: 121495274; acetyl-CoA carboxylase / biotin carboxylase 1: ACACA (121472547).
Step 2: Malonyl-CoA <=> Malonyl-[acyl-carrier protein]. Malonyl-CoA + Acyl-carrier protein <=> CoA + Malonyl-[acyl-carrier protein] (R01626, EC 2.3.1.39, 2.3.1.85). Catalysed by [acyl-carrier-protein] S-malonyltransferase: MCAT (121492096), 121495277; fatty acid synthase, animal type: FASN.
Step 3: From the substrate of step 1: Acetyl-CoA <=> Acetyl-[acyl-carrier protein]. Acetyl-CoA + Acyl-carrier protein <=> CoA + Acetyl-[acyl-carrier protein] (R01624, EC 2.3.1.85). Catalysed by fatty acid synthase, animal type: FASN.
Step 4: Acetyl-[acyl-carrier protein] + Malonyl-[acyl-carrier protein] <=> Acetoacetyl-[acp]. Reaction R04355 (FASN, OXSM, 121495275), as in step 1 of reaction sequence 1.

[Reaction sequence 64]
Step 1: sn-Glycerol 3-phosphate <=> 1-Acyl-sn-glycerol 3-phosphate. sn-Glycerol 3-phosphate + Acyl-CoA <=> 1-Acyl-sn-glycerol 3-phosphate + CoA (R00851, EC 2.3.1.15). Catalysed by glycerol-3-phosphate O-acyltransferase 1/2: GPAM (121485618), GPAT2 (121491277); glycerol-3-phosphate O-acyltransferase 3/4: GPAT4 (121489214), GPAT3 (121493880).
Step 2: 1-Acyl-sn-glycerol 3-phosphate <=> Phosphatidate. Phosphatidate + CoA <=> 1-Acyl-sn-glycerol 3-phosphate + Acyl-CoA (R02241, EC 2.3.1.51). Catalysed by lysophosphatidate acyltransferase: AGPAT2 (121472674), AGPAT1 (121476193); lysocardiolipin and lysophospholipid acyltransferase: LCLAT1 (121490856); lysophospholipid acyltransferase 1/2: MBOAT2 (121491698), MBOAT1 (121500542); lysophosphatidic acid acyltransferase / lysophosphatidylinositol acyltransferase: AGPAT3 (121479506), AGPAT4 (121484096); lysophosphatidiate acyltransferase: AGPAT5 (121489262).
Step 3: Phosphatidate <=> 1,2-Diacyl-sn-glycerol. Phosphatidate + H2O <=> 1,2-Diacyl-sn-glycerol + Orthophosphate (R02239, EC 3.1.3.4). Catalysed by phospholipid phosphatase: PLPP2 (121494910), PLPP1 (121496855), PLPP3 (121499447); phosphatidate phosphatase LPIN: LPIN3 (121477890), LPIN2 (121485612), LPIN1 (121491470).
Step 4: 1,2-Diacyl-sn-glycerol <=> Triacylglycerol. Triacylglycerol + CoA <=> 1,2-Diacyl-sn-glycerol + Acyl-CoA (R02251, EC 2.3.1.20). Catalysed by diacylglycerol O-acyltransferase 1: DGAT1 (121498689); diacylglycerol O-acyltransferase 2: DGAT2 (121476006); 2-acylglycerol O-acyltransferase 3: MOGAT3 (121488279).

[Reaction sequence 65]
Step 1: D-Fructose 6-phosphate <=> D-Glucosamine 6-phosphate. L-Glutamine + D-Fructose 6-phosphate <=> L-Glutamate + D-Glucosamine 6-phosphate (R00768, EC 2.6.1.16). Catalysed by glutamine---fructose-6-phosphate transaminase (isomerizing): GFPT1 (121490842), GFPT2 (121495949).
Step 2: D-Glucosamine 6-phosphate <=> N-Acetyl-D-glucosamine 6-phosphate. Acetyl-CoA + D-Glucosamine 6-phosphate <=> CoA + N-Acetyl-D-glucosamine 6-phosphate (R02058, EC 2.3.1.4). Catalysed by glucosamine-phosphate N-acetyltransferase: GNPNAT1 (121492968).
Step 3: N-Acetyl-D-glucosamine 6-phosphate <=> N-Acetyl-alpha-D-glucosamine 1-phosphate (R08193, EC 5.4.2.3). Catalysed by phosphoacetylglucosamine mutase: PGM3 (121495338).
Step 4: N-Acetyl-alpha-D-glucosamine 1-phosphate <=> UDP-N-acetyl-alpha-D-glucosamine. UTP + N-Acetyl-alpha-D-glucosamine 1-phosphate <=> Diphosphate + UDP-N-acetyl-alpha-D-glucosamine (R00416, EC 2.7.7.23). Catalysed by UDP-N-acetylglucosamine/UDP-N-acetylgalactosamine diphosphorylase: UAP1 (121471774).

[Reaction sequence 66]
Step 1: L-Ornithine <=> L-Glutamate 5-semialdehyde. L-Ornithine + 2-Oxoglutarate <=> L-Glutamate 5-semialdehyde + L-Glutamate (R00667, EC 2.6.1.13). Catalysed by ornithine--oxo-acid transaminase: OAT (121485410).
Step 2: L-Glutamate 5-semialdehyde <=> (S)-1-Pyrroline-5-carboxylate. L-Glutamate 5-semialdehyde <=> (S)-1-Pyrroline-5-carboxylate + H2O (R03314). Non-enzymatic.
Step 3: (S)-1-Pyrroline-5-carboxylate <=> L-Proline. L-Proline + NAD+ <=> (S)-1-Pyrroline-5-carboxylate + NADH + H+ (R01248, EC 1.5.1.2). Catalysed by pyrroline-5-carboxylate reductase: PYCR1 (121473207), PYCR2 (121484581), PYCR3 (121498988). Alternatively: L-Proline + NADP+ <=> (S)-1-Pyrroline-5-carboxylate + NADPH + H+ (R01251, EC 1.5.1.2). Catalysed by pyrroline-5-carboxylate reductase: PYCR1, PYCR2, PYCR3.
Step 4: L-Proline <=> (S)-1-Pyrroline-5-carboxylate. L-Proline + Quinone <=> (S)-1-Pyrroline-5-carboxylate + Hydroquinone (R01253, EC 1.5.5.2). Catalysed by proline dehydrogenase: 121475505.

[Reaction sequence 67]
Step 1: C22970 <=> C22971. C22970 + H2O <=> C22971 + Hexadecanoic acid (R13398, EC 3.-.-.-). Catalysed by GPI inositol-deacylase: PGAP1 (121480702).
Step 2: C22971 <=> C22963. C22971 + H2O <=> C22963 + Ethanolamine phosphate (R13399, EC 3.1.-.-). Catalysed by ethanolamine phosphate phosphodiesterase: MPPE1 (121489243).
Step 3: C22963 <=> C22964. C22963 + H2O <=> C22964 + Unsaturated fatty acid (R13394, EC 3.1.1.-). Catalysed by post-GPI attachment to proteins factor 3: PGAP3 (121473827).
Step 4: C22964 <=> C22965. C22964 + Stearoyl-CoA <=> C22965 + CoA (R13396, EC 2.3.1.-). Catalysed by post-GPI attachment to proteins factor 2: PGAP2 (121476326).

[Reaction sequence 68]
Step 1: 3-Phospho-D-glycerate <=> 3-Phosphonooxypyruvate. 3-Phospho-D-glycerate + NAD+ <=> 3-Phosphonooxypyruvate + NADH + H+ (R01513, EC 1.1.1.95). Catalysed by D-3-phosphoglycerate dehydrogenase / 2-oxoglutarate reductase: PHGDH (121491341).
Step 2: 3-Phosphonooxypyruvate <=> O-Phospho-L-serine. O-Phospho-L-serine + 2-Oxoglutarate <=> 3-Phosphonooxypyruvate + L-Glutamate (R04173, EC 2.6.1.52). Catalysed by phosphoserine aminotransferase: PSAT1 (121485606).
Step 3: O-Phospho-L-serine <=> L-Serine. O-Phospho-L-serine + H2O <=> L-Serine + Orthophosphate (R00582, EC 3.1.3.3). Catalysed by phosphoserine phosphatase: PSPH (121487955).

[Reaction sequence 69]
Step 1: L-Glutamate <=> 4-Aminobutanoate. L-Glutamate <=> 4-Aminobutanoate + CO2 (R00261, EC 4.1.1.15). Catalysed by glutamate decarboxylase: 121481890, GAD2 (121496657), GAD1 (121501465).
Step 2: 4-Aminobutanoate <=> Succinate semialdehyde. 4-Aminobutanoate + 2-Oxoglutarate <=> Succinate semialdehyde + L-Glutamate (R01648, EC 2.6.1.19). Catalysed by 4-aminobutyrate aminotransferase / (S)-3-amino-2-methylpropionate transaminase: ABAT (121487327).
Step 3: Succinate semialdehyde <=> Succinate. Succinate semialdehyde + NAD+ + H2O <=> Succinate + NADH + H+ (R00713, EC 1.2.1.24). Catalysed by succinate-semialdehyde dehydrogenase: ALDH5A1 (121499733).

[Reaction sequence 70]
Step 1: Dimethylallyl diphosphate + Isopentenyl diphosphate <=> Geranyl diphosphate. Dimethylallyl diphosphate + Isopentenyl diphosphate <=> Diphosphate + Geranyl diphosphate (R01658, EC 2.5.1.1). Catalysed by farnesyl diphosphate synthase: FDPS (121473744); geranylgeranyl diphosphate synthase, type III: 121479354, GGPS1 (121488127).
Step 2: Geranyl diphosphate + Isopentenyl diphosphate <=> trans,trans-Farnesyl diphosphate. Geranyl diphosphate + Isopentenyl diphosphate <=> Diphosphate + trans,trans-Farnesyl diphosphate (R02003, EC 2.5.1.10). Catalysed by farnesyl diphosphate synthase: FDPS; geranylgeranyl diphosphate synthase, type III: 121479354, GGPS1.
Step 3: trans,trans-Farnesyl diphosphate + Isopentenyl diphosphate <=> Geranylgeranyl diphosphate. trans,trans-Farnesyl diphosphate + Isopentenyl diphosphate <=> Diphosphate + Geranylgeranyl diphosphate (R02061, EC 2.5.1.29). Catalysed by geranylgeranyl diphosphate synthase, type III: 121479354, GGPS1.

[Reaction sequence 71]
Step 1: 1D-myo-Inositol 1,3,4-trisphosphate <=> 1D-myo-Inositol 1,3,4,6-tetrakisphosphate. ATP + 1D-myo-Inositol 1,3,4-trisphosphate <=> ADP + 1D-myo-Inositol 1,3,4,6-tetrakisphosphate (R03429, EC 2.7.1.159). Catalysed by inositol-1,3,4-trisphosphate 5/6-kinase / inositol-tetrakisphosphate 1-kinase: ITPK1 (121492932).
Step 2: 1D-myo-Inositol 1,3,4,6-tetrakisphosphate <=> 1D-myo-Inositol 1,3,4,5,6-pentakisphosphate. ATP + 1D-myo-Inositol 1,3,4,6-tetrakisphosphate <=> ADP + 1D-myo-Inositol 1,3,4,5,6-pentakisphosphate (R03478, EC 2.7.1.140). Catalysed by inositol-polyphosphate multikinase: IPMK (121488030).
Step 3: 1D-myo-Inositol 1,3,4,5,6-pentakisphosphate <=> Phytic acid. Phytic acid + ADP <=> 1D-myo-Inositol 1,3,4,5,6-pentakisphosphate + ATP (R05202, EC 2.7.1.158). Catalysed by inositol-pentakisphosphate 2-kinase: IPPK (121485433).

Name of this pathway: Metabolic pathways - Vulpes lagopus (Arctic fox)
KEGG pathway vlg01100
